Pathway: 2-Oxocarboxylic acid metabolism - Candidatus Karelsulcia muelleri BGSS
KEGG pathway smub01210
Organism: Candidatus Karelsulcia muelleri BGSS (Prokaryotes > Bacteria > Bacteroidota > Karelsulcia)
The steps and any description are KEGG's general ones. This genome's genes are matched to them by orthology.
Class: Pathway map

[Leucine biosynthesis, 2-oxoisovalerate => 2-oxoisocaproate (module M00432, complete in this genome)]
Step 1: 3-Methyl-2-oxobutanoic acid + Acetyl-CoA => alpha-Isopropylmalate. alpha-Isopropylmalate + CoA <=> Acetyl-CoA + 3-Methyl-2-oxobutanoic acid + H2O (R01213, EC 2.3.3.13). Catalysed by 2-isopropylmalate synthase: IM46_080.
Step 2: alpha-Isopropylmalate => (2R,3S)-3-Isopropylmalate. alpha-Isopropylmalate <=> 2-Isopropylmaleate + H2O (R03968, EC 4.2.1.33). Catalysed by 3-isopropylmalate/(R)-2-methylmalate dehydratase large subunit: IM46_076; 3-isopropylmalate/(R)-2-methylmalate dehydratase small subunit: IM46_074. Then: (2R,3S)-3-Isopropylmalate <=> 2-Isopropylmaleate + H2O (R04001, EC 4.2.1.33). Catalysed by 3-isopropylmalate/(R)-2-methylmalate dehydratase large subunit: IM46_076; 3-isopropylmalate/(R)-2-methylmalate dehydratase small subunit: IM46_074.
Step 3: (2R,3S)-3-Isopropylmalate => 4-Methyl-2-oxopentanoate. (2R,3S)-3-Isopropylmalate + NAD+ <=> (2S)-2-Isopropyl-3-oxosuccinate + NADH + H+ (R04426, EC 1.1.1.85). Catalysed by 3-isopropylmalate dehydrogenase: IM46_072. Then: 4-Methyl-2-oxopentanoate + CO2 <=> (2S)-2-Isopropyl-3-oxosuccinate (R01652). Non-enzymatic.

[Valine/isoleucine biosynthesis, pyruvate => valine / 2-oxobutanoate => isoleucine (module M00019, partly present)]
Step 1: Pyruvate => (S)-2-Acetolactate. (S)-2-Acetolactate + CO2 <=> 2 Pyruvate (R00226, EC 2.2.1.6). Catalysed by acetolactate synthase I/II/III large subunit: IM46_485.
Step 2: (S)-2-Acetolactate <=> 3-Hydroxy-3-methyl-2-oxobutanoic acid (R05071, EC 1.1.1.86). Catalysed by ketol-acid reductoisomerase: IM46_481.
Step 3: 3-Hydroxy-3-methyl-2-oxobutanoic acid => (R)-2,3-Dihydroxy-3-methylbutanoate. (R)-2,3-Dihydroxy-3-methylbutanoate + NADP+ <=> 3-Hydroxy-3-methyl-2-oxobutanoic acid + NADPH + H+ (R04440, EC 1.1.1.86). Catalysed by ketol-acid reductoisomerase: IM46_481.
- Alternative to steps 2-3: (S)-2-Acetolactate => (R)-2,3-Dihydroxy-3-methylbutanoate. (R)-2,3-Dihydroxy-3-methylbutanoate + NADP+ <=> (S)-2-Acetolactate + NADPH + H+ (R04439, EC 1.1.1.86). Catalysed by ketol-acid reductoisomerase: IM46_481.
Step 4: (R)-2,3-Dihydroxy-3-methylbutanoate => 3-Methyl-2-oxobutanoic acid. (R)-2,3-Dihydroxy-3-methylbutanoate <=> 3-Methyl-2-oxobutanoic acid + H2O (R04441, EC 4.2.1.9). Catalysed by dihydroxy-acid dehydratase: IM46_486.
Step 5: 3-Methyl-2-oxobutanoic acid <=> L-Valine. L-Valine + 2-Oxoglutarate <=> 3-Methyl-2-oxobutanoic acid + L-Glutamate (R01214, EC 2.6.1.42). Catalysed by branched-chain amino acid aminotransferase: IM46_174.
Step 6: New starting compound: 2-Oxobutanoate => (S)-2-Aceto-2-hydroxybutanoate. Pyruvate + 2-Oxobutanoate <=> (S)-2-Aceto-2-hydroxybutanoate + CO2 (R08648, EC 2.2.1.6). Catalysed by acetolactate synthase I/II/III large subunit: IM46_485.
Step 7: (S)-2-Aceto-2-hydroxybutanoate <=> (R)-3-Hydroxy-3-methyl-2-oxopentanoate (R05069, EC 1.1.1.86). Catalysed by ketol-acid reductoisomerase: IM46_481.
Step 8: (R)-3-Hydroxy-3-methyl-2-oxopentanoate => (R)-2,3-Dihydroxy-3-methylpentanoate. (R)-2,3-Dihydroxy-3-methylpentanoate + NADP+ <=> (R)-3-Hydroxy-3-methyl-2-oxopentanoate + NADPH + H+ (R05068, EC 1.1.1.86). Catalysed by ketol-acid reductoisomerase: IM46_481.
Step 9: (R)-2,3-Dihydroxy-3-methylpentanoate => (S)-3-Methyl-2-oxopentanoic acid. (R)-2,3-Dihydroxy-3-methylpentanoate <=> (S)-3-Methyl-2-oxopentanoic acid + H2O (R05070, EC 4.2.1.9). Catalysed by dihydroxy-acid dehydratase: IM46_486.
Step 10: (S)-3-Methyl-2-oxopentanoic acid <=> L-Isoleucine. L-Isoleucine + 2-Oxoglutarate <=> (S)-3-Methyl-2-oxopentanoic acid + L-Glutamate (R02199, EC 2.6.1.42). Catalysed by branched-chain amino acid aminotransferase: IM46_174.

[Ornithine biosynthesis, glutamate => ornithine (module M00028, partly present)]
Step 1: L-Glutamate => N-Acetyl-L-glutamate. Reaction R00259. No gene is listed for this step.
Step 2: N-Acetyl-L-glutamate => N-Acetyl-L-glutamate 5-phosphate. ATP + N-Acetyl-L-glutamate <=> ADP + N-Acetyl-L-glutamate 5-phosphate (R02649, EC 2.7.2.8). Catalysed by acetylglutamate kinase: IM46_203.
Step 3: N-Acetyl-L-glutamate 5-phosphate => N-Acetyl-L-glutamate 5-semialdehyde. N-Acetyl-L-glutamate 5-semialdehyde + Orthophosphate + NADP+ <=> N-Acetyl-L-glutamate 5-phosphate + NADPH + H+ (R03443, EC 1.2.1.38). Catalysed by N-acetyl-gamma-glutamyl-phosphate reductase: IM46_195.
Step 4: N-Acetyl-L-glutamate 5-semialdehyde => N-Acetylornithine. N-Acetylornithine + 2-Oxoglutarate <=> N-Acetyl-L-glutamate 5-semialdehyde + L-Glutamate (R02283, EC 2.6.1.11). Catalysed by acetylornithine/N-succinyldiaminopimelate aminotransferase: IM46_196.
Step 5: N-Acetylornithine => L-Ornithine. N-Acetylornithine + H2O <=> Acetate + L-Ornithine (R00669, EC 3.5.1.16). Catalysed by acetylornithine deacetylase: IM46_204.

[Isoleucine biosynthesis, pyruvate => 2-oxobutanoate (module M00535, partly present)]
Step 1: Pyruvate => (R)-2-Methylmalate. Reaction R07399. No gene is listed for this step.
Step 2: (R)-2-Methylmalate => 2-Methylmaleate. (R)-2-Methylmalate <=> 2-Methylmaleate + H2O (R03896, EC 4.2.1.35). Catalysed by 3-isopropylmalate/(R)-2-methylmalate dehydratase large subunit: IM46_076; 3-isopropylmalate/(R)-2-methylmalate dehydratase small subunit: IM46_074.
Step 3: 2-Methylmaleate => D-erythro-3-Methylmalate. 2-Methylmaleate + H2O <=> D-erythro-3-Methylmalate (R03898, EC 4.2.1.35). Catalysed by 3-isopropylmalate/(R)-2-methylmalate dehydratase large subunit: IM46_076; 3-isopropylmalate/(R)-2-methylmalate dehydratase small subunit: IM46_074.
Step 4: D-erythro-3-Methylmalate => 2-Oxobutanoate. 2-Oxobutanoate + CO2 + NADH + H+ <=> D-erythro-3-Methylmalate + NAD+ (R00994, EC 1.1.1.85). Catalysed by 3-isopropylmalate dehydrogenase: IM46_072.

[Further reactions]
- L-Aspartate => 4-Phospho-L-aspartate. ATP + L-Aspartate <=> ADP + 4-Phospho-L-aspartate (R00480, EC 2.7.2.4). Catalysed by aspartate kinase: IM46_068.
- 4-Phospho-L-aspartate => L-Aspartate 4-semialdehyde. L-Aspartate 4-semialdehyde + Orthophosphate + NADP+ <=> 4-Phospho-L-aspartate + NADPH + H+ (R02291, EC 1.2.1.11). Catalysed by aspartate-semialdehyde dehydrogenase: IM46_366.
- Links 2-Oxoglutarate + L-Phenylalanine and L-Glutamate + Phenylpyruvate. L-Phenylalanine + 2-Oxoglutarate <=> Phenylpyruvate + L-Glutamate (R00694, EC 2.6.1.1). Catalysed by aspartate aminotransferase: IM46_381.
- Links 2-Oxoglutarate + L-Tyrosine and L-Glutamate + 3-(4-Hydroxyphenyl)pyruvate. L-Tyrosine + 2-Oxoglutarate <=> 3-(4-Hydroxyphenyl)pyruvate + L-Glutamate (R00734, EC 2.6.1.1). Catalysed by aspartate aminotransferase: IM46_381.
- 2-Oxoglutarate => Succinyl-CoA. 2 Reduced ferredoxin + Succinyl-CoA + CO2 + 2 H+ <=> 2 Oxidized ferredoxin + 2-Oxoglutarate + CoA (R01197, EC 1.2.7.11, 1.2.7.3). Catalysed by 2-oxoglutarate/2-oxoacid ferredoxin oxidoreductase subunit alpha: IM46_285; 2-oxoglutarate/2-oxoacid ferredoxin oxidoreductase subunit beta: IM46_087.
- 2-Oxoglutarate => Succinyl-CoA. 2-Oxoglutarate + CoA + NAD+ <=> Succinyl-CoA + CO2 + NADH + H+ (R08549, EC 1.2.1.105). Catalysed by 2-oxoglutarate dehydrogenase E1 component: IM46_335; dihydrolipoyl dehydrogenase: IM46_184, IM46_329; 2-oxoglutarate dehydrogenase E2 component (dihydrolipoamide succinyltransferase): IM46_337.
- 2-Oxoadipate => Glutaryl-CoA. 2-Oxoadipate + CoA + NAD+ <=> Glutaryl-CoA + CO2 + NADH + H+ (R01933, EC 1.2.1.-). Catalysed by dihydrolipoyl dehydrogenase: IM46_184, IM46_329; 2-oxoglutarate dehydrogenase E2 component (dihydrolipoamide succinyltransferase): IM46_337.
- Pyruvate => Acetyl-CoA. Pyruvate + CoA + NAD+ <=> Acetyl-CoA + CO2 + NADH + H+ (R00209, EC 1.2.1.104). Catalysed by pyruvate dehydrogenase E1 component subunit alpha: IM46_467; pyruvate dehydrogenase E1 component subunit beta: IM46_385; dihydrolipoyl dehydrogenase: IM46_184, IM46_329; pyruvate dehydrogenase E2 component (dihydrolipoyllysine-residue acetyltransferase): IM46_469.
- Pyruvate => Acetyl-CoA. 2 Reduced ferredoxin + Acetyl-CoA + CO2 + 2 H+ <=> 2 Oxidized ferredoxin + Pyruvate + CoA (R01196, EC 1.2.7.11). Catalysed by 2-oxoglutarate/2-oxoacid ferredoxin oxidoreductase subunit alpha: IM46_285; 2-oxoglutarate/2-oxoacid ferredoxin oxidoreductase subunit beta: IM46_087.
- 3-Methyl-2-oxobutanoic acid => 2-Methylpropanoyl-CoA. 3-Methyl-2-oxobutanoic acid + CoA + NAD+ <=> 2-Methylpropanoyl-CoA + CO2 + NADH + H+ (R01210, EC 1.2.1.25). Catalysed by dihydrolipoyl dehydrogenase: IM46_184, IM46_329.
- 2-Oxobutanoate <=> (S)-2-Aminobutanoate. (S)-2-Aminobutanoate + 2-Oxoglutarate <=> 2-Oxobutanoate + L-Glutamate (R10991, EC 2.6.1.42). Catalysed by branched-chain amino acid aminotransferase: IM46_174.
- (S)-3-Methyl-2-oxopentanoic acid => (S)-2-Methylbutanoyl-CoA. (S)-3-Methyl-2-oxopentanoic acid + CoA + NAD+ <=> (S)-2-Methylbutanoyl-CoA + CO2 + NADH + H+ (R03171, EC 1.2.1.25). Catalysed by dihydrolipoyl dehydrogenase: IM46_184, IM46_329.
- Oxaloacetate <=> L-Aspartate. L-Aspartate + 2-Oxoglutarate <=> Oxaloacetate + L-Glutamate (R00355, EC 2.6.1.1). Catalysed by aspartate aminotransferase: IM46_381.
- alpha-Isopropylmalate => (2R,3S)-3-Isopropylmalate. (2R,3S)-3-Isopropylmalate <=> alpha-Isopropylmalate (R10170, EC 4.2.1.33). Catalysed by 3-isopropylmalate/(R)-2-methylmalate dehydratase large subunit: IM46_076; 3-isopropylmalate/(R)-2-methylmalate dehydratase small subunit: IM46_074.
- (2R,3S)-3-Isopropylmalate => 4-Methyl-2-oxopentanoate. (2R,3S)-3-Isopropylmalate + NAD+ <=> 4-Methyl-2-oxopentanoate + CO2 + NADH + H+ (R10052, EC 1.1.1.85). Catalysed by 3-isopropylmalate dehydrogenase: IM46_072.
- 4-Methyl-2-oxopentanoate <=> L-Leucine. L-Leucine + 2-Oxoglutarate <=> 4-Methyl-2-oxopentanoate + L-Glutamate (R01090, EC 2.6.1.42). Catalysed by branched-chain amino acid aminotransferase: IM46_174.
- 4-Methyl-2-oxopentanoate => 3-Methylbutanoyl-CoA. 4-Methyl-2-oxopentanoate + CoA + NAD+ <=> 3-Methylbutanoyl-CoA + CO2 + NADH + H+ (R01651, EC 1.2.1.25). Catalysed by dihydrolipoyl dehydrogenase: IM46_184, IM46_329.
- 2-(2'-Methylthio)ethylmalic acid <=> 3-(2'-Methylthio)ethylmalic acid (R08620, EC 4.2.1.170). Catalysed by 3-isopropylmalate/(R)-2-methylmalate dehydratase large subunit: IM46_076.
- Links 2-Oxo-5-methylthiopentanoic acid and Homomethionine. 2-Oxo-5-methylthiopentanoic acid + L-Amino acid <=> Homomethionine + 2-Oxo acid (R08622, EC 2.6.1.-). Catalysed by branched-chain amino acid aminotransferase: IM46_174.
- 2-(3'-Methylthio)propylmalic acid <=> 3-(3'-Methylthio)propylmalic acid (R08624, EC 4.2.1.170). Catalysed by 3-isopropylmalate/(R)-2-methylmalate dehydratase large subunit: IM46_076.
- Links 2-Oxo-6-methylthiohexanoic acid and Dihomomethionine. 2-Oxo-6-methylthiohexanoic acid + L-Amino acid <=> Dihomomethionine + 2-Oxo acid (R08626, EC 2.6.1.-). Catalysed by branched-chain amino acid aminotransferase: IM46_174.
- 2-(4'-Methylthio)butylmalic acid <=> 3-(4'-Methylthio)butylmalic acid (R08628, EC 4.2.1.170). Catalysed by 3-isopropylmalate/(R)-2-methylmalate dehydratase large subunit: IM46_076.
- 2-(5'-Methylthio)pentylmalic acid <=> 3-(5'-Methylthio)pentylmalic acid (R08634, EC 4.2.1.170). Catalysed by 3-isopropylmalate/(R)-2-methylmalate dehydratase large subunit: IM46_076.
- 2-(6'-Methylthio)hexylmalic acid <=> 3-(6'-Methylthio)hexylmalic acid (R08641, EC 4.2.1.170). Catalysed by 3-isopropylmalate/(R)-2-methylmalate dehydratase large subunit: IM46_076.
- 2-(7'-Methylthio)heptylmalic acid <=> 3-(7'-Methylthio)heptylmalic acid (R08645, EC 4.2.1.170). Catalysed by 3-isopropylmalate/(R)-2-methylmalate dehydratase large subunit: IM46_076.

[Modules complete in this genome]
- Leucine biosynthesis, 2-oxoisovalerate => 2-oxoisocaproate (M00432)
- Pyruvate oxidation, pyruvate => acetyl-CoA (M00307)
